IMP synthesis in an organism or community that the file does not name
Subsystem of Model Exported from COBRA Toolbox (emilpaulitz/PCM), a genome-scale metabolic model of an organism or community that the file does not name. It holds 7 reactions and 7 genes.

1. AICAR transformylase (AICARTf_h), EC 2.1.2.3
   10-Formyltetrahydrofolate + 5-amino-1-(5-phospho-D-ribosyl)imidazole-4-carboxamide + 11.5604 prot_G00549 → 5,6,7,8-Tetrahydrofolate + 5-Formamidoimidazole-4-carboxamide ribotide  (chloroplast)
   Genes: ATTul_0_2G34020

2. PRAM_GAR lygase (PRAGL_h), EC 6.3.4.13
   Adenosine 5-triphosphate + Glycine + 5-phospho-beta-D-ribosylaminium + 1.85925 prot_G00105 → Adenosine 5-diphosphate + Orthophosphate + H+, proton + 5-phosphoribosylglycineamide  (chloroplast)
   Genes: ATTul_0_1G18680

3. MTHF_nfgar formyltransferase (MTHFT_h), EC 2.1.2.2
   10-Formyltetrahydrofolate + 5-phosphoribosylglycineamide + 0.186965 prot_G00169 → H+, proton + 5,6,7,8-Tetrahydrofolate + 5-phosphoribosyl-formylglycinamide  (chloroplast)
   Genes: ATTul_0_1G38010

4. FGAM_L-glutamate amido-ligase (FGAMAL_h), EC 6.3.5.3
   H2O, water + Adenosine 5-triphosphate + Glutamine + 5-phosphoribosyl-formylglycinamide + 71.3878 prot_G00366 → Adenosine 5-diphosphate + Orthophosphate + Glutamate + H+, proton + 5-phosphoribosyl-N-formyl glycineamidine  (chloroplast)
   Genes: ATTul_0_1G66800

5. 2-Formamido-5-phospo-ribosyl acetamide cyclo-ligase (FPAL_h), EC 6.3.3.1
   Adenosine 5-triphosphate + 5-phosphoribosyl-N-formyl glycineamidine + 2.39292 prot_G00758 → Adenosine 5-diphosphate + Orthophosphate + H+, proton + 5-Aminoimidazole ribonucleotide  (chloroplast)
   Genes: ATTul_0_3G49980

6. PIMCAR carboxy-lyase (PIMCARCL_h), EC 4.1.1.21
   5-Aminoimidazole ribonucleotide + CO2, carbon dioxide + 0.209747 prot_G00468 → H+, proton + 5-amino-1-(5-phosphonato-D-ribosyl)imidazolium-4-carboxylate  (chloroplast)
   Genes: ATTul_0_2G36560

7. SAICAR synthetase (SAICARS_h), EC 6.3.2.6
   Adenosine 5-triphosphate + Aspartate + 5-amino-1-(5-phosphonato-D-ribosyl)imidazolium-4-carboxylate + 0.138602 prot_G00664 → Adenosine 5-diphosphate + Orthophosphate + 2 H+, proton + (2S)-2-[5-amino-1-(5-O-phosphonato-beta-D-ribosyl)imidazole-4-carboxamido]succinate  (chloroplast)
   Genes: ATTul_0_3G30270

Genes: ATTul_0_2G34020, ATTul_0_1G66800, ATTul_0_3G49980, ATTul_0_1G38010, ATTul_0_2G36560, ATTul_0_1G18680, ATTul_0_3G30270